L-aspartate degradation II (aerobic) in an organism or community that the file does not name
Subsystem of GCA_051201525.1 (dienerlab/2026_strain_course), a genome-scale metabolic model of an organism or community that the file does not name. It holds 4 reactions and 4 genes.

1. L-Glutamate:ammonia ligase (ADP-forming) (rxn00187_c0), EC 6.3.1.2
   ATP + L-Glutamate + NH3 → Phosphate + H+ + ADP + L-Glutamine  (cytosol)
   Genes: CP170812_1_2173 or CP170812_1_2174

2. L-Aspartate ammonia-lyase (rxn00347_c0), EC 3.5.1.38, 3.5.1.1
   L-Aspartate → NH3 + Fumarate  (cytosol)
   Genes: CP170812_1_2476 or CP170812_1_99

3. glutamine synthetase, putative (rxn31278_c0), EC 6.3.1.2
   ATP + NH3 + Undecaprenyl-diphospho-N-acetylmuramoyl-(N-acetylglucosamine)-L-alanyl-D-glutamyl-L-lysyl-D-alanyl-D-alanine → Phosphate + H+ + ADP + Undecaprenyl-diphospho-N-acetylmuramoyl-(N-acetylglucosamine)-L-alanyl-D-glutaminyl-L-lysyl-D-alanyl-D-alanine  (cytosol)
   Genes: CP170812_1_2173 or CP170812_1_2174

4. glutamine synthetase, putative (rxn31279_c0), EC 6.3.1.2
   ATP + NH3 + Undecaprenyl-diphospho-N-acetylmuramoyl--N-acetylglucosamine-L-ala-D-glu-meso-2-6-diaminopimeloyl-D-ala-D-ala → Phosphate + H+ + ADP + Undecaprenyl-diphospho-N-acetylmuramoyl-(N-acetylglucosamine)-L-alanyl-D-glutaminyl-meso-2,6-diaminopimeloyl-D-alanyl-D-alanine  (cytosol)
   Genes: CP170812_1_2173 or CP170812_1_2174